Cardiolipin Biosynthesis CL(i-13:0/a-21:0/i-21:0/i-19:0) (SMP0056517, PW057435)

Organism: Homo sapiens
Category: Disease

Description:
Cardiolipin (CL) is an important component of the inner mitochondrial membrane where it constitutes about 20% of the total lipid composition. It is essential for the optimal function of numerous enzymes that are involved in mitochondrial energy metabolism. (Wikipedia) Cardiolipin biosynthesis occurs mainly in the mitochondria, but there also exists an alternative synthesis route for CDP-diacylglycerol that takes place in the endoplasmic reticulum. This second route may supplement this pathway. All membrane-localized enzymes are coloured dark green in the image. First, dihydroxyacetone phosphate (or glycerone phosphate) from glycolysis is used by the cytosolic enzyme glycerol-3-phosphate dehydrogenase [NAD(+)] to synthesize sn-glycerol 3-phosphate. Second, the mitochondrial outer membrane enzyme glycerol-3-phosphate acyltransferase esterifies an acyl-group to the sn-1 position of sn-glycerol 3-phosphate to form 1-acyl-sn-glycerol 3-phosphate (lysophosphatidic acid or LPA). Third, the enzyme 1-acyl-sn-glycerol-3-phosphate acyltransferase converts LPA into phosphatidic acid (PA or 1,2-diacyl-sn-glycerol 3-phosphate) by esterifying an acyl-group to the sn-2 position of the glycerol backbone. PA is then transferred to the inner mitochondrial membrane to continue cardiolipin synthesis. Fourth, magnesium-dependent phosphatidate cytidylyltransferase catalyzes the conversion of PA into CDP-diacylglycerol. Fifth, CDP-diacylglycerol--glycerol-3-phosphate 3-phosphatidyltransferase synthesizes phosphatidylglycerophosphate (PGP). Sixth, phosphatidylglycerophosphatase and protein-tyrosine phosphatase dephosphorylates PGP to form phosphatidylglycerol (PG). Last, cardiolipin synthase catalyzes the synthesis of cardiolipin by transferring a phosphatidyl group from a second CDP-diacylglycerol to PG. It requires a divalent metal cation cofactor. Newly synthesized cardiolipins undergo remodeling, a process carried out by the enzyme tafazzin. A mutated tafazzin gene disrupts this post-synthetic remodeling and causes Barth syndrome (BTHS), an X-linked human disease (PMID: 16973164). BTHS patients seem to lack acyl specificity and consequently, many potential cardiolipin species can exist (PMID: 16226238).

Steps:
1. NADH + Dihydroxyacetone phosphate + Hydrogen Ion => NAD + Glycerol 3-phosphate; enzyme: Glycerol-3-phosphate dehydrogenase [NAD(+)], cytoplasmic (GPD1)
2. Isotridecanoyl-CoA + Glycerol 3-phosphate => Coenzyme A + LPA(i-13:0/0:0); enzyme: Glycerol-3-phosphate acyltransferase 1, mitochondrial (GPAM)
3. LPA(i-13:0/0:0) + Anteisoheneicosanoyl-CoA => Coenzyme A + PA(i-13:0/a-21:0); enzyme: 1-acyl-sn-glycerol-3-phosphate acyltransferase epsilon (AGPAT5)
4. Cytidine triphosphate + PA(i-13:0/a-21:0) => Pyrophosphate + CDP-DG(i-13:0/a-21:0); enzyme: Phosphatidate cytidylyltransferase 2 (CDS2); EC 2.7.7.41
5. CDP-DG(i-13:0/a-21:0) + Glycerol 3-phosphate => Cytidine monophosphate + PGP(i-13:0/a-21:0); enzyme: CDP-diacylglycerol--glycerol-3-phosphate 3-phosphatidyltransferase, mitochondrial (PGS1); EC 2.7.8.5
6. PGP(i-13:0/a-21:0) + Water => PG(i-13:0/a-21:0) + Phosphate; enzyme: Phosphatidylglycerophosphatase and protein-tyrosine phosphatase 1 (PTPMT1)
7. PG(i-13:0/a-21:0) + CDP-DG(i-21:0/i-19:0) => Cytidine monophosphate + CL(i-13:0/a-21:0/i-21:0/i-19:0); enzyme: Cardiolipin synthase (CRLS1)

Linked pathways:
Glycolysis via Dihydroxyacetone phosphate

Proteins:
Phosphatidate cytidylyltransferase 2 (CDS2, O95674); Cardiolipin synthase (CRLS1, Q9UJA2); CDP-diacylglycerol--glycerol-3-phosphate 3-phosphatidyltransferase, mitochondrial (PGS1, Q32NB8); Glycerol-3-phosphate acyltransferase 1, mitochondrial (GPAM, Q9HCL2); Glycerol-3-phosphate dehydrogenase [NAD(+)], cytoplasmic (GPD1, P21695); Phosphatidylglycerophosphatase and protein-tyrosine phosphatase 1 (PTPMT1, Q8WUK0); 1-acyl-sn-glycerol-3-phosphate acyltransferase epsilon (AGPAT5, Q9NUQ2)

Metabolites:
Anteisoheneicosanoyl-CoA; CDP-DG(i-13:0/a-21:0); CDP-DG(i-21:0/i-19:0); CL(i-13:0/a-21:0/i-21:0/i-19:0); Coenzyme A; Cytidine monophosphate; Cytidine triphosphate; Dihydroxyacetone phosphate; Glycerol 3-phosphate; Hydrogen Ion; Isotridecanoyl-CoA; LPA(i-13:0/0:0); NAD; NADH; PA(i-13:0/a-21:0); PG(i-13:0/a-21:0); PGP(i-13:0/a-21:0); Phosphate; Pyrophosphate; Water

References:
PMID 16678169, PMID 21173190, PMID 22409430, PMID 18238778, PMID 16460752, PMID 24549054, PMID 7772607, PMID 14702039, PMID 17974005